Tyrosine, Tryptophan, and Phenylalanine Metabolism in Salmonella enterica subsp. enterica serovar Typhimurium str. LT2
Subsystem of STM_v1_0 (opencobra/m_model_collection), a genome-scale metabolic model of Salmonella enterica subsp. enterica serovar Typhimurium str. LT2. It holds 21 reactions and 25 genes.
The model file names no subsystems; reactions are grouped by the subsystem or pathway that their identifiers have in BiGG, VMH, KEGG or MetaCyc, so a group may be only a fragment of its pathway.

- H2O + D-Erythrose-4-phosphate + Phosphoenolpyruvate => Phosphate + 2-Dehydro-3-deoxy-D-arabino-heptonate-7-phosphate in the cytosol. 3 deoxy D arabino heptulosonate 7 phosphate synthetase (EC 2.5.1.54), encoded by aroF or aroG or aroH.
- 2-Dehydro-3-deoxy-D-arabino-heptonate-7-phosphate => Phosphate + 3-Dehydroquinate in the cytosol. 3 dehydroquinate synthase (EC 4.2.3.4), encoded by aroB.
- 3-Dehydroquinate => H2O + 3-Dehydroshikimate in the cytosol. 3 dehydroquinate dehydratase irreversible (EC 4.2.1.10), encoded by aroD.
- Nicotinamide-adenine-dinucleotide-phosphate--reduced + H + 3-Dehydroshikimate <=> Nicotinamide-adenine-dinucleotide-phosphate + Shikimate in the cytosol. shikimate dehydrogenase (EC 1.1.1.25, 1.1.1.282), encoded by ydiB or aroE or STM3859.
- ATP + Shikimate => H + Shikimate-5-phosphate + ADP in the cytosol. shikimate kinase (EC 2.7.1.71), encoded by aroK or aroL.
- Phosphoenolpyruvate + Shikimate-5-phosphate <=> 5-O-1-Carboxyvinyl-3-phosphoshikimate + Phosphate in the cytosol. 3 phosphoshikimate 1 carboxyvinyltransferase (EC 2.5.1.19), encoded by aroA.
- 5-O-1-Carboxyvinyl-3-phosphoshikimate => Phosphate + chorismate in the cytosol. chorismate synthase (EC 4.2.3.5), encoded by aroC.
- L-Glutamine + chorismate => L-Glutamate + Pyruvate + H + Anthranilate in the cytosol. anthranilate synthase (EC 4.1.3.27), encoded by trpD and trpE.
- 5-Phospho-alpha-D-ribose-1-diphosphate + Anthranilate => Diphosphate + N-5-Phospho-D-ribosyl-anthranilate in the cytosol. anthranilate phosphoribosyltransferase (EC 2.4.2.18), encoded by trpD.
- N-5-Phospho-D-ribosyl-anthranilate => 1-2-Carboxyphenylamino-1-deoxy-D-ribulose-5-phosphate in the cytosol. phosphoribosylanthranilate isomerase irreversible (EC 5.3.1.24), encoded by trpC.
- H + 1-2-Carboxyphenylamino-1-deoxy-D-ribulose-5-phosphate => H2O + C--3-Indolyl-glycerol-3-phosphate + CO2 in the cytosol. indole 3 glycerol phosphate synthase (EC 4.1.1.48), encoded by trpC.
- L-Serine + C--3-Indolyl-glycerol-3-phosphate => H2O + L-Tryptophan + Glyceraldehyde-3-phosphate in the cytosol. tryptophan synthase indoleglycerol phosphate (EC 4.2.1.20), encoded by trpA and trpB.
- C--3-Indolyl-glycerol-3-phosphate => Indole + Glyceraldehyde-3-phosphate in the cytosol. tryptophan synthase indoleglycerol phosphate (EC 4.1.2.8, 4.2.1.20), encoded by trpA and trpB.
- L-Serine + Indole => H2O + L-Tryptophan in the cytosol. tryptophan synthase indole (EC 4.2.1.122, 4.2.1.20), encoded by trpA and trpB.
- Acetyl-CoA + Anthranilate => N-Acetylanthranilate + Coenzyme-A in the cytosol. acetyl CoAanthranilate acetyltransferase, encoded by nhoA.
- 2-Oxoglutarate + L-Phenylalanine <=> L-Glutamate + Phenylpyruvate in the cytosol. phenylalanine transaminase (EC 2.6.1.1, 2.6.1.5, 2.6.1.57), encoded by ilvE or aspC or tyrB.
- 2-Oxoglutarate + L-Tyrosine <=> L-Glutamate + 3-4-Hydroxyphenyl-pyruvate in the cytosol. tyrosine transaminase (EC 2.6.1.1, 2.6.1.5, 2.6.1.57), encoded by tyrB or aspC.
- chorismate => Prephenate in the cytosol. chorismate mutase (EC 5.4.99.5), encoded by pheA or tyrA or STM1269.
- Prephenate + Nicotinamide-adenine-dinucleotide => CO2 + 3-4-Hydroxyphenyl-pyruvate + Nicotinamide-adenine-dinucleotide--reduced in the cytosol. prephenate dehydrogenase (EC 1.3.1.12), encoded by tyrA.
- H + Prephenate => H2O + CO2 + Phenylpyruvate in the cytosol. prephenate dehydratase (EC 4.2.1.51, 4.2.1.91), encoded by pheA.
- H2O + Phosphotyrosine => L-Tyrosine + Phosphate in the periplasm. phospho L tyrosine phosphatase periplasmic, encoded by aphA.